One subsystem of AGORA2 Pseudomonas aeruginosa CI27, a genome-scale metabolic model of Pseudomonas aeruginosa CI27, version 2.01: 22 reactions and 34 genes.
Reactions are grouped by the subsystem they have in other AGORA2 strains.

1. L-aspartate oxidase, EC 1.4.3.16
   L-aspartate + Water + O2 => Hydrogen peroxide + Ammonium + Oxaloacetate  (cytoplasm)
   Genes: PACI27_RS23190 or WP_003114182.1
   MetaNetX MNXR81763

2. L-aspartate oxidase, EC 1.4.3.16
   L-aspartate + Fumarate => proton + Iminoaspartate + Succinate  (cytoplasm)

3. quinolinate synthase, EC 4.1.99.-
   Dihydroxyacetone phosphate + Iminoaspartate => 2 Water + hydrogenphosphate + quinolinate(2-)  (cytoplasm)
   Genes: 1163396.3.4372.peg
   MetaNetX MNXR84092

4. Nicotinate-Nucleotide Diphosphorylase (Carboxylating), EC 2.4.2.19
   2 proton + 5-Phospho-alpha-D-ribose 1-diphosphate + quinolinate(2-) => Carbon dioxide + Nicotinate D-ribonucleotide + Diphosphate  (cytoplasm)
   Genes: 1163396.3.5055.peg
   Rhea 12736; KEGG R03348; MetaNetX MNXR101980

5. Nicotinate-Nucleotide Adenylyltransferase, EC 2.7.7.1, 2.7.7.18
   ATP + proton + Nicotinate D-ribonucleotide => Deamino-NAD+ + Diphosphate  (cytoplasm)
   Genes: 1163396.3.1011.peg or 1163396.3.5572_4.peg
   Rhea 22863; KEGG R03005; MetaNetX MNXR101978

6. NAD synthase (nh3), EC 6.3.1.5, 6.3.5.1
   ATP + Deamino-NAD+ + Ammonium => AMP + proton + Nicotinamide adenine dinucleotide + Diphosphate  (cytoplasm)
   Genes: 1163396.3.5575.peg
   Rhea 21191; KEGG R00189; MetaNetX MNXR101897

7. NAD Synthase (Glutamine-Hydrolysing), EC 6.3.5.1
   ATP + Deamino-NAD+ + L-glutamine + Water => AMP + L-glutamate + proton + Nicotinamide adenine dinucleotide + Diphosphate  (cytoplasm)
   Genes: WP_003137917.1
   Rhea 24387; KEGG R00257; MetaNetX MNXR97678

8. Nicotinate-nucleotide dimethylbenzimidazole phosphoribosyltransferase, EC 2.4.2.21
   5,6-Dimethylbenzimidazole + Nicotinate D-ribonucleotide => N1-(5-Phospho-alpha-D-ribosyl)-5,6-dimethylbenzimidazole + proton + Nicotinate  (cytoplasm)
   Genes: PACI27_RS19980 or WP_003082601.1
   MetaNetX MNXR3837

9. NAPRTase, EC 2.4.2.11
   proton + Nicotinate + 5-Phospho-alpha-D-ribose 1-diphosphate => Nicotinate D-ribonucleotide + Diphosphate  (cytoplasm)
   Genes: WP_003102657.1 or PACI27_RS24610 or PACI27_RS27980 or WP_003099996.1
   MetaNetX MNXR101910

10. Nicotinate D-Ribonucleotide Phosphohydrolase, EC 3.1.3.-, 3.1.3.5
   Water + Nicotinate D-ribonucleotide => Nicotinate D-ribonucleoside + hydrogenphosphate  (cytoplasm)
   Genes: WP_003106611.1
   Rhea 30938; KEGG R03346; MetaNetX MNXR102027

11. nucleotide phosphatase, EC 2.4.2.1
   proton + Nicotinate + alpha-D-Ribose 1-phosphate <=> Nicotinate D-ribonucleoside + hydrogenphosphate  (cytoplasm)
   Genes: PACI27_RS01515
   MetaNetX MNXR3856

12. Nicotinamide-D-Ribonucleotide Amidohydrolase, EC 3.5.1.42
   Water + NMN <=> Ammonium + Nicotinate D-ribonucleotide  (cytoplasm)
   Genes: PACI27_RS14940 or PACI27_RS31175
   MetaNetX MNXR83456

13. L-aspartate oxidase, EC 1.4.3.16
   L-aspartate + O2 => Hydrogen peroxide + proton + Iminoaspartate  (cytoplasm)
   Genes: 1163396.3.4615.peg
   MetaNetX MNXR81767

14. Aldehyde:Oxygen Oxidoreductase, EC 1.2.3.1
   1-methylnicotinamide + Water + O2 => N1-Methyl-4-Pyridone-5-Carboxamide + Hydrogen peroxide + proton  (cytoplasm)
   Genes: WP_003139804.1 or WP_003141589.1 or WP_003139882.1
   KEGG R04085

15. Aldehyde:Oxygen Oxidoreductase, EC 1.2.3.1
   1-methylnicotinamide + Water + O2 => N1-Methyl-2-Pyridone-5-Carboxamide + Hydrogen peroxide + proton  (cytoplasm)
   Genes: WP_003139882.1 or WP_003141589.1 or WP_003139804.1
   KEGG R08408

16. NAD Kinase, EC 2.7.1.23
   ATP + Nicotinamide adenine dinucleotide => ADP + proton + Nicotinamide adenine dinucleotide phosphate  (cytoplasm)
   Genes: PACI27_RS10140
   Rhea 18632; KEGG R00104; MetaNetX MNXR101882

17. NAD kinase (dTTP), EC 2.7.1.23
   dTTP + Nicotinamide adenine dinucleotide => dTDP + proton + Nicotinamide adenine dinucleotide phosphate  (cytoplasm)
   Genes: PACI27_RS10140
   MetaNetX MNXR94325

18. nicotinamide-nucleotide adenylyltransferase, EC 2.7.7.1, 2.7.7.18
   ATP + proton + NMN => Nicotinamide adenine dinucleotide + Diphosphate  (cytoplasm)
   Genes: WP_003117959.1 or PACI27_RS27970 or PACI27_RS05035
   Rhea 21363; KEGG R00137; MetaNetX MNXR95841

19. NMN phosphatase, EC 3.1.3.2
   ADP + proton + NMN => ATP + N-Ribosylnicotinamide  (cytoplasm)
   Genes: PACI27_RS16335 or PACI27_RS26090
   MetaNetX MNXR4644

20. Purine-Nucleoside Phosphorylase, EC 2.4.2.-, 2.4.2.1
   hydrogenphosphate + N-Ribosylnicotinamide <=> proton + Nicotinamide + alpha-D-Ribose 1-phosphate  (cytoplasm)
   Genes: PACI27_RS01515
   KEGG R02294; MetaNetX MNXR103048

21. nicotinamidase, EC 3.5.1.19
   Water + Nicotinamide => Nicotinate + Ammonium  (cytoplasm)
   Genes: PACI27_RS27975
   MetaNetX MNXR83458

22. NAD(P) transhydrogenase (B-specific), EC 1.6.1.1
   Nicotinamide adenine dinucleotide + Nicotinamide adenine dinucleotide phosphate - reduced <=> Nicotinamide adenine dinucleotide - reduced + Nicotinamide adenine dinucleotide phosphate  (cytoplasm)
   Genes: WP_003091177.1 or PACI27_RS10620 or PACI27_RS00810 or PACI27_RS00805 or PACI27_RS00815
   MetaNetX MNXR3771

Genes: PACI27_RS23190, WP_003114182.1, 1163396.3.4615.peg, WP_003139804.1, WP_003141589.1, WP_003139882.1, PACI27_RS10140, 1163396.3.5575.peg, WP_003137917.1, WP_003102657.1, PACI27_RS24610, PACI27_RS27980, WP_003099996.1, WP_003117959.1, PACI27_RS27970, PACI27_RS05035, PACI27_RS16335, PACI27_RS26090, PACI27_RS27975, 1163396.3.1011.peg, 1163396.3.5572_4.peg, PACI27_RS19980, WP_003082601.1, 1163396.3.5055.peg, PACI27_RS01515, WP_003106611.1, 1163396.3.4372.peg, WP_003091177.1, PACI27_RS10620, PACI27_RS00810, PACI27_RS00805, PACI27_RS00815, PACI27_RS14940, PACI27_RS31175

Subsystem: NAD metabolism